One subsystem of Paracoccus_MinimalMedia_exchanges (Riemer1818/cattlelyst_models_2021), a genome-scale metabolic model of Paracoccus denitrificans: 3 reactions and 4 genes.
The model file names no subsystems; reactions are grouped by the subsystem or pathway that their identifiers have in BiGG, VMH, KEGG or MetaCyc, so a group may be only a fragment of its pathway.

1. Acylamide aminohydrolase, EC 3.5.1.4
   H2O + Benzamide => NH3 + Benzoate  (cytosol_0)
   Genes: fig|266.10.peg.3824 or fig|266.10.peg.2293

2. 4-Nitrophenyl phosphate phosphohydrolase, EC 3.1.3.1, 3.1.3.2, 3.1.3.41
   H2O + 4-Nitrophenyl phosphate => Phosphate + PNP  (cytosol_0)
   Genes: fig|266.10.peg.632

3. 4 hydroxybenzoate carboxy lyase phenol forming, EC 4.1.1.61
   H+ + 4-Hydroxybenzoate <=> CO2 + Phenol  (cytosol_0)
   Genes: fig|266.10.peg.4828

Genes: fig|266.10.peg.3824, fig|266.10.peg.2293, fig|266.10.peg.632, fig|266.10.peg.4828

Subsystem: Aminobenzoate degradation